AGORA2 Escherichia coli FDA506: Aminosugar metabolism
Organism: Escherichia coli FDA506
18 reactions and 29 genes.

1. N-Acetylneuraminate lyase, EC 4.1.3.3
   N-acetylneuraminate -> N-acetyl-D-mannosamine + Pyruvate  (cytosol)
   Genes: (BE93_RS04165 or WP_000224714.1) or (WP_000224714.1 or BE93_RS04165)
   Rhea 23299; KEGG R01811; MetaNetX MNXR95296

2. N-Acetyl-D-Mannosamine Kinase, EC 2.7.1.60
   N-acetyl-D-mannosamine + ATP -> N-acetyl-D-mannosamine 6-phosphate(2-) + ADP + proton  (cytosol)
   Genes: WP_000209030.1 or BE93_RS04180
   Rhea 25256; KEGG R02705; MetaNetX MNXR95805

3. N-acetylmannosamine 6-phosphate epimerase, EC 5.1.3.9
   N-acetyl-D-mannosamine 6-phosphate(2-) <-> N-acetyl-D-glucosamine 6-phosphate(2-)  (cytosol)
   Genes: WP_001301938.1 or BE93_RS04175
   MetaNetX MNXR81674

4. Phosphoacetylglucosamine Mutase, EC 5.4.2.3
   N-acetyl-D-glucosamine 6-phosphate(2-) <-> N-Acetyl-D-glucosamine 1-phosphate  (cytosol)
   Genes: WP_000816471.1 or BE93_RS22480
   MetaNetX MNXR95250

5. UDP-N-Acetylglucosamine Diphosphorylase, EC 2.7.7.23
   N-Acetyl-D-glucosamine 1-phosphate + proton + UTP -> Diphosphate + UDP-N-acetyl-alpha-D-glucosamine(2-)  (cytosol)
   Genes: 1005474.3.5074_5_4.peg
   MetaNetX MNXR105033

6. UDP-N-acetylglucosamine 2-epimerase, EC 5.1.3.14
   UDP-N-acetyl-alpha-D-glucosamine(2-) <-> UDP-N-acetyl-D-mannosamine  (cytosol)
   Genes: BE93_RS01235
   MetaNetX MNXR55976

7. UDP-N-acetyl-D-mannosamine oxidoreductase, EC 1.1.1.336
   Water + 2 Nicotinamide adenine dinucleotide + UDP-N-acetyl-D-mannosamine -> 3 proton + 2 Nicotinamide adenine dinucleotide - reduced + UDP-N-acetyl-D-mannosaminouronate  (cytosol)
   Genes: BE93_RS01230 or WP_000006621.1
   MetaNetX MNXR55975

8. UDP-N-acetyl-D-glucosamine 2-epimerase (Hydrolysis), EC 3.2.1.183, 5.1.3.14, 5.1.3.7
   Water + UDP-N-acetyl-alpha-D-glucosamine(2-) <-> N-acetyl-D-mannosamine + proton + UDP  (cytosol)
   Genes: BE93_RS01235
   KEGG R00414; MetaNetX MNXR105025

9. N-Acetyl-D-mannosamine 6-phosphate hydrolase
   N-acetyl-D-mannosamine + hydrogenphosphate <-> N-acetyl-D-mannosamine 6-phosphate(2-) + Water  (cytosol)
   Genes: WP_001302045.1

10. UDP-N-Acetylglucosamine 4-Epimerase, EC 5.1.3.7
   UDP-N-acetyl-alpha-D-glucosamine(2-) <-> UDP-N-acetyl-D-galactosamine(2-)  (cytosol)
   Genes: BE93_RS18605 or (WP_001265443.1 or BE93_RS18605 or BE93_RS09760)
   MetaNetX MNXR55978

11. UDP-N-acetylglucosamine acyltransferase, EC 2.3.1.129
   (R)-3-Hydroxytetradecanoyl-[acyl-carrier protein] + UDP-N-acetyl-alpha-D-glucosamine(2-) <-> acyl carrier protein + UDP-3-O-(3-hydroxytetradecanoyl)-N-acetylglucosamine  (cytosol)
   Genes: WP_000565963.1 or BE93_RS21535
   MetaNetX MNXR38095

12. UDP-N-acetylglucosamine 1-carboxyvinyltransferase (EC 2.5.1.7)
   Phosphoenolpyruvate + UDP-N-acetyl-alpha-D-glucosamine(2-) <-> hydrogenphosphate + UDP-N-acetyl-3-O-(1-carboxyvinyl)-D-glucosamine  (cytosol)
   Genes: BE93_RS04315 or WP_000357265.1
   MetaNetX MNXR55980

13. N-Acetylglucosamine-6-Phosphate Deacetylase, EC 3.5.1.25
   N-acetyl-D-glucosamine 6-phosphate(2-) + Water -> Acetate + D-Glucosamine 6-phosphate  (cytosol)
   Genes: WP_001301829.1 or BE93_RS19015 or WP_000271153.1
   Rhea 22939; KEGG R02059; MetaNetX MNXR95528

14. Glucosamine-6-Phosphate Deaminase, EC 3.5.99.6
   D-Glucosamine 6-phosphate + Water -> D-Fructose 6-phosphate + Ammonium  (cytosol)
   Genes: BE93_RS19010 or WP_001237072.1
   Rhea 12175; KEGG R00765; MetaNetX MNXR99905

15. Glutamine-Fructose-6-Phosphate Transaminase, EC 2.6.1.16
   D-Fructose 6-phosphate + L-glutamine -> D-Glucosamine 6-phosphate + L-glutamate  (cytosol)
   Genes: 1005474.3.5073.peg
   MetaNetX MNXR100107

16. Hexosaminidase, EC 3.2.1.52
   N,N-diacetylchitobiose + Water <-> 2 N-acetyl-D-glucosamine  (cytosol)
   Genes: WP_000529292.1
   MetaNetX MNXR5635

17. UDPglucosamine 4-epimerase
   UDP-glucosamine <-> UDP-galactosamine  (cytosol)
   Genes: BE93_RS09760 or BE93_RS18605 or WP_001265443.1

18. Hexokinase (D-Glucosamine:ATP), EC 2.7.1.1, 2.7.1.8
   ATP + D-Glucosamine -> ADP + D-Glucosamine 6-phosphate + proton  (cytosol)
   Genes: WP_001208146.1 or BE93_RS09135
   Rhea 10951; KEGG R01961; MetaNetX MNXR100613

Genes: WP_000816471.1, BE93_RS22480, BE93_RS04165, WP_000224714.1, WP_001301829.1, BE93_RS19015, WP_000271153.1, WP_000529292.1, WP_001301938.1, BE93_RS04175, WP_000209030.1, BE93_RS04180, WP_001302045.1, BE93_RS09760, BE93_RS18605, WP_001265443.1, BE93_RS19010, WP_001237072.1, 1005474.3.5073.peg, WP_001208146.1, BE93_RS09135, BE93_RS01230, WP_000006621.1, BE93_RS01235, WP_000565963.1, BE93_RS21535, BE93_RS04315, WP_000357265.1, 1005474.3.5074_5_4.peg